One subsystem of AGORA2 Streptococcus thermophilus LMG 18311, a genome-scale metabolic model of Streptococcus thermophilus LMG 18311, version 2.01: 3 reactions and 1 gene.

1. Glycolaldehyde Dehydrogenase, EC 1.2.1.21
   glycolaldehyde + H2O + NAD+ -> glycolate + 2 H+ + NADH  (cytosol)
   Rhea 20004; KEGG R01333; MetaNetX MNXR100060

2. Glycolate dehydrogenase (NAD), EC 1.1.1.26
   glycolate + NAD+ <-> glyoxylate + H+ + NADH  (cytosol)

3. Phosphoglycolate Phosphatase, EC 3.1.3.18
   2-phosphonatoglycolate(3-) + H2O -> glycolate + phosphate  (cytosol)
   Genes: 264199.4.peg.936
   MetaNetX MNXR4193

Subsystem: Glyoxylate and dicarboxylate metabolism